A KEGG organism pathway
Organism: Gordonia sp. JH63 (Prokaryotes > Bacteria > Actinomycetota > Gordonia) (part 6 of 8)
Derived from the reference map by orthology, which does not show that the pathway is active here.

Further reactions:
  L-Glutamate + L-Cysteine <=> gamma-L-Glutamyl-L-cysteine. ATP + L-Glutamate + L-Cysteine <=> ADP + Orthophosphate + gamma-L-Glutamyl-L-cysteine (R00894, EC 6.3.2.2). Catalysed by glutamate---cysteine ligase / carboxylate-amine ligase: GR168_03125, GR168_10680.
  L-Histidine <=> Hercynine. L-Histidine + 3 S-Adenosyl-L-methionine + H+ <=> Hercynine + 3 S-Adenosyl-L-homocysteine (R01169, EC 2.1.1.44). Catalysed by L-histidine Nalpha-methyltransferase: egtD (GR168_02970).
  S-(Hercyn-2-yl)-L-cysteine S-oxide <=> Ergothioneine. S-(Hercyn-2-yl)-L-cysteine S-oxide + Reduced acceptor <=> Ergothioneine + Pyruvate + Ammonia + Acceptor (R11023, EC 4.4.1.36). Catalysed by hercynylcysteine S-oxide lyase: GR168_22775.
  GDP-mannose <=> GDP-4-dehydro-6-deoxy-D-mannose. GDP-mannose <=> GDP-4-dehydro-6-deoxy-D-mannose + H2O (R00888, EC 4.2.1.47). Catalysed by GDPmannose 4,6-dehydratase: GR168_04940, GR168_04945.
  1D-myo-Inositol 3-phosphate <=> myo-Inositol. 1D-myo-Inositol 3-phosphate + H2O <=> myo-Inositol + Orthophosphate (R01187, EC 3.1.3.25). Catalysed by myo-inositol-1(or 4)-monophosphatase: GR168_10610, GR168_14195.
  N4-Acetylaminobutanal <=> 4-Acetamidobutanoate. N4-Acetylaminobutanal + NAD+ + H2O <=> 4-Acetamidobutanoate + NADH + H+ (R05050, EC 1.2.1.3). Catalysed by aldehyde dehydrogenase (NAD+): GR168_04440, GR168_07450, GR168_18125.
  sn-Glycerol 3-phosphate <=> 1-Acyl-sn-glycerol 3-phosphate. sn-Glycerol 3-phosphate + Acyl-CoA <=> 1-Acyl-sn-glycerol 3-phosphate + CoA (R00851, EC 2.3.1.15). Catalysed by glycerol-3-phosphate O-acyltransferase: GR168_21875.
  1-Acyl-sn-glycerol 3-phosphate <=> Phosphatidate. Phosphatidate + CoA <=> 1-Acyl-sn-glycerol 3-phosphate + Acyl-CoA (R02241, EC 2.3.1.51). Catalysed by 1-acyl-sn-glycerol-3-phosphate acyltransferase: GR168_00260, GR168_14600.
  1,2-Diacyl-sn-glycerol <=> Triacylglycerol. Triacylglycerol + CoA <=> 1,2-Diacyl-sn-glycerol + Acyl-CoA (R02251, EC 2.3.1.20). Catalysed by wax synthase / diacylglycerol O-acyltransferase: GR168_03020, GR168_17140, GR168_18185, GR168_18430, GR168_20415, GR168_21885; diacylglycerol O-acyltransferase / trehalose O-mycolyltransferase / mycolyltransferase Ag85: GR168_01475, GR168_17960.
  2,5-Dioxopentanoate <=> 2-Oxoglutarate. 2,5-Dioxopentanoate + NADP+ + H2O <=> 2-Oxoglutarate + NADPH + H+ (R00264, EC 1.2.1.26, 1.2.1.3). Catalysed by aldehyde dehydrogenase (NAD+): GR168_04440, GR168_07450, GR168_18125; 2,5-dioxopentanoate dehydrogenase: GR168_14015.
  Ectoine <=> N(alpha)-Acetyl-L-2,4-diaminobutyrate. Ectoine + H2O <=> N(alpha)-Acetyl-L-2,4-diaminobutyrate (R09800, EC 3.5.4.44). Catalysed by ectoine hydrolase: GR168_19220.
  delta-Carotene <=> alpha-Carotene (R06962, EC 5.5.1.19). Catalysed by lycopene beta-cyclase: GR168_11350.
  1-Acylglycerol <=> Glycerol. 1-Acylglycerol + H2O <=> Glycerol + Fatty acid (R01351, EC 3.1.1.23). Catalysed by acylglycerol lipase: GR168_07425.
  L-Arogenate <=> L-Phenylalanine. L-Arogenate <=> L-Phenylalanine + H2O + CO2 (R00691, EC 4.2.1.51). Catalysed by prephenate dehydratase: pheA.
  L-Glutamate 5-semialdehyde <=> L-Glutamate. L-Glutamate 5-semialdehyde + NADP+ + H2O <=> L-Glutamate + NADPH + H+ (R13148, EC 1.2.1.88). Catalysed by 1-pyrroline-5-carboxylate dehydrogenase: pruA (GR168_06205).
  Nitrite <=> Ammonia. Ammonia + 3 NADP+ + 2 H2O <=> Nitrite + 3 NADPH + 3 H+ (R00789, EC 1.7.1.4). Catalysed by nitrite reductase [NAD(P)H] small subunit: GR168_06590; nitrite reductase [NAD(P)H] large subunit: GR168_06585.
  Hexadecanoic acid <=> Palmitoyl-CoA. ATP + Hexadecanoic acid + CoA <=> AMP + Palmitoyl-CoA + Diphosphate (R01280, EC 6.2.1.3). Catalysed by long-chain-fatty-acid---CoA ligase: GR168_07020, GR168_09345, GR168_14630.
  Ubiquinone + NADH + H+ => Ubiquinol + NAD+. Ubiquinone + NADH + H+ + 4 H+ <=> Ubiquinol + NAD+ + 4 H+ (R11945, EC 7.1.1.2). Catalysed by NADH-quinone oxidoreductase subunit F: nuoF (GR168_02085); NADH-quinone oxidoreductase subunit G: GR168_02080; NADH-quinone oxidoreductase subunit H: nuoH (GR168_02075); NADH-quinone oxidoreductase subunit I: nuoI (GR168_02070); NADH-quinone oxidoreductase subunit J: GR168_02065; NADH-quinone oxidoreductase subunit K: nuoK (GR168_02060); NADH-quinone oxidoreductase subunit L: nuoL (GR168_02055); NADH-quinone oxidoreductase subunit M: GR168_02050; NADH-quinone oxidoreductase subunit N: nuoN (GR168_02045).
  D-Ribose 5-phosphate <=> 5-Phospho-alpha-D-ribose 1-diphosphate. ATP + D-Ribose 5-phosphate <=> AMP + 5-Phospho-alpha-D-ribose 1-diphosphate (R01049, EC 2.7.6.1). Catalysed by ribose-phosphate pyrophosphokinase: GR168_07135.
  D-Ribose 5-phosphate + D-Glyceraldehyde 3-phosphate + L-Glutamine <=> Pyridoxal phosphate. D-Ribose 5-phosphate + D-Glyceraldehyde 3-phosphate + L-Glutamine <=> Pyridoxal phosphate + L-Glutamate + 3 H2O + Orthophosphate (R10089, EC 4.3.3.6). Catalysed by pyridoxal 5'-phosphate synthase pdxS subunit: pdxS (GR168_10855); pyridoxal 5'-phosphate synthase pdxT subunit: pdxT (GR168_10880).
  2-Oxoadipate <=> Glutaryl-CoA. 2-Oxoadipate + CoA + NAD+ <=> Glutaryl-CoA + CO2 + NADH + H+ (R01933, EC 1.2.1.-). Catalysed by dihydrolipoyl dehydrogenase: lpdA.
  Cadaverine <=> N-Hydroxycadaverine. Cadaverine + FADH2 + Oxygen <=> N-Hydroxycadaverine + FAD + H2O (R13598, EC 1.14.13.-). Catalysed by putrescine/cadaverine/1,3-diaminopropane N-hydroxylase: GR168_03045.
  Malonyl-[acyl-carrier protein] + Hexadecanoyl-[acp] <=> 3-Oxostearoyl-[acp]. Hexadecanoyl-[acp] + Malonyl-[acyl-carrier protein] <=> 3-Oxostearoyl-[acp] + Acyl-carrier protein + CO2 (R07762, EC 2.3.1.179, 2.3.1.-). Catalysed by 3-oxoacyl-[acyl-carrier-protein] synthase II: GR168_12355; fatty acid synthase, bacteria type: GR168_09375.
  3-Oxostearoyl-[acp] <=> (3R)-3-Hydroxyoctadecanoyl-[acyl-carrier protein]. 3-Oxostearoyl-[acp] + NADPH + H+ <=> (3R)-3-Hydroxyoctadecanoyl-[acyl-carrier protein] + NADP+ (R07763, EC 1.1.1.100, 2.3.1.-). Catalysed by 3-oxoacyl-[acyl-carrier protein] reductase: fabG, GR168_07145, GR168_08480, GR168_18085, GR168_20840; fatty acid synthase, bacteria type: GR168_09375.
  (3R)-3-Hydroxyoctadecanoyl-[acyl-carrier protein] <=> (2E)-Octadecenoyl-[acp]. (3R)-3-Hydroxyoctadecanoyl-[acyl-carrier protein] <=> (2E)-Octadecenoyl-[acp] + H2O (R07764, EC 2.3.1.-). Catalysed by fatty acid synthase, bacteria type: GR168_09375.
  (2E)-Octadecenoyl-[acp] <=> Octadecanoyl-[acyl-carrier protein]. (2E)-Octadecenoyl-[acp] + NADH + H+ <=> Octadecanoyl-[acyl-carrier protein] + NAD+ (R07765, EC 2.3.1.-). Catalysed by fatty acid synthase, bacteria type: GR168_09375.
  Retinol <=> Retinal. Retinol + NAD+ <=> Retinal + NADH + H+ (R02124, EC 1.1.1.1). Catalysed by S-(hydroxymethyl)glutathione dehydrogenase / alcohol dehydrogenase: GR168_15065; alcohol dehydrogenase, propanol-preferring: GR168_12470.
  CoA <=> Acyl-carrier protein. CoA + Apo-[acyl-carrier protein] <=> Adenosine 3',5'-bisphosphate + Acyl-carrier protein (R01625, EC 2.7.8.7). Catalysed by holo-[acyl-carrier protein] synthase: GR168_09380; enterobactin synthetase component D / holo-[acyl-carrier protein] synthase: GR168_10215.
  Acyl-carrier protein <=> Pantetheine 4'-phosphate. Acyl-carrier protein + H2O <=> Pantetheine 4'-phosphate + Apo-[acyl-carrier protein] (R01623, EC 3.1.4.14). Catalysed by [acyl-carrier-protein] phosphodiesterase: GR168_10210.
  Pantetheine 4'-phosphate <=> Dephospho-CoA. Dephospho-CoA + H2O <=> Pantetheine 4'-phosphate + AMP (R03036, EC 3.6.1.9). Catalysed by nucleoside triphosphate diphosphatase: GR168_07220.
  Hexadecanoyl-[acp] <=> Hexadecenoyl-[acyl-carrier protein]. Hexadecanoyl-[acp] + 2 Reduced ferredoxin + Oxygen + 2 H+ <=> Hexadecenoyl-[acyl-carrier protein] + 2 Oxidized ferredoxin + 2 H2O (R08161, EC 1.14.19.2). Catalysed by acyl-[acyl-carrier protein] desaturase: GR168_07750, GR168_10130, GR168_18455.
  Hexadecanoyl-[acp] <=> Palmitoyl-CoA. Hexadecanoyl-[acp] + CoA <=> Palmitoyl-CoA + Acyl-carrier protein (R10700, EC 2.3.1.-). Catalysed by fatty acid synthase, bacteria type: GR168_09375.
  Acetoacetyl-CoA <=> Acetoacetate. ATP + Acetoacetate + CoA <=> AMP + Diphosphate + Acetoacetyl-CoA (R01357, EC 6.2.1.16). Catalysed by acetoacetyl-CoA synthetase: GR168_06440.
  Acetoacetyl-CoA <=> (S)-3-Hydroxybutanoyl-CoA. (S)-3-Hydroxybutanoyl-CoA + NADP+ <=> Acetoacetyl-CoA + NADPH + H+ (R01976, EC 1.1.1.157). Catalysed by 3-hydroxybutyryl-CoA dehydrogenase: GR168_03555, GR168_04065, GR168_19185.
  (S)-3-Hydroxybutanoyl-CoA <=> (R)-3-Hydroxybutanoyl-CoA (R03276, EC 5.1.2.3). Catalysed by 3-hydroxyacyl-CoA dehydrogenase / enoyl-CoA hydratase / 3-hydroxybutyryl-CoA epimerase: GR168_21110.
  (R)-3-Hydroxybutanoyl-CoA <=> Poly-beta-hydroxybutyrate. n (R)-3-Hydroxybutanoyl-CoA <=> Poly-beta-hydroxybutyrate + n CoA (R04254, EC 2.3.1.304). Catalysed by poly[(R)-3-hydroxyalkanoate] polymerase subunit PhaC: GR168_21715.
  3-Oxopropanoate <=> beta-Alanine. beta-Alanine + 2-Oxoglutarate <=> 3-Oxopropanoate + L-Glutamate (R00908, EC 2.6.1.19). Catalysed by 4-aminobutyrate aminotransferase: GR168_19205.
  Propanoyl-CoA <=> Propanoyl phosphate. Propanoyl-CoA + Orthophosphate <=> Propanoyl phosphate + CoA (R00921, EC 2.3.1.8). Catalysed by phosphate acetyltransferase: GR168_20685.
  Propanoyl-CoA <=> 2-Methylacetoacetyl-CoA. Propanoyl-CoA + Acetyl-CoA <=> CoA + 2-Methylacetoacetyl-CoA (R00927, EC 2.3.1.16). Catalysed by acetyl-CoA acyltransferase: GR168_02330, GR168_07010, GR168_12960, GR168_18710, GR168_18810.
  L-Glutamate <=> L-Glutamine. L-Glutamine + H2O <=> L-Glutamate + Ammonia (R00256, EC 3.5.1.2, 6.3.5.5). Catalysed by glutaminase: glsA (GR168_05365), glsA (GR168_09155); carbamoyl-phosphate synthase large subunit: carB; carbamoyl-phosphate synthase small subunit: carA; phosphoribosylformylglycinamidine synthase subunit PurQ / glutaminase: purQ.
  L-Glutamate <=> D-Glutamate (R00260, EC 5.1.1.3). Catalysed by glutamate racemase: GR168_09255.
  2-Oxoglutarate <=> L-Glutamate. 2 L-Glutamate + NADP+ <=> L-Glutamine + 2-Oxoglutarate + NADPH + H+ (R00114, EC 1.4.1.13). Catalysed by glutamate synthase (NADPH) large chain: gltB; glutamate synthase (NADPH) small chain: gltD.
  L-Glutamate <=> (S)-1-Pyrroline-5-carboxylate. (S)-1-Pyrroline-5-carboxylate + NAD+ + 2 H2O <=> L-Glutamate + NADH + H+ (R00707, EC 1.2.1.88). Catalysed by 1-pyrroline-5-carboxylate dehydrogenase: pruA.
  2-Oxoglutarate <=> L-Glutamate. L-Glutamate + NAD+ + H2O <=> 2-Oxoglutarate + Ammonia + NADH + H+ (R00243, EC 1.4.1.2). Catalysed by glutamate dehydrogenase: GR168_09530.
  L-erythro-4-Hydroxyglutamate <=> L-1-Pyrroline-3-hydroxy-5-carboxylate. L-1-Pyrroline-3-hydroxy-5-carboxylate + NAD+ + 2 H2O <=> L-erythro-4-Hydroxyglutamate + NADH + H+ (R04444, EC 1.2.1.88). Catalysed by 1-pyrroline-5-carboxylate dehydrogenase: pruA.
  L-erythro-4-Hydroxyglutamate <=> L-1-Pyrroline-3-hydroxy-5-carboxylate. L-1-Pyrroline-3-hydroxy-5-carboxylate + NADP+ + 2 H2O <=> L-erythro-4-Hydroxyglutamate + NADPH + H+ (R04445, EC 1.2.1.88). Catalysed by 1-pyrroline-5-carboxylate dehydrogenase: pruA.
  L-erythro-4-Hydroxyglutamate <=> L-4-Hydroxyglutamate semialdehyde. L-erythro-4-Hydroxyglutamate + NADH + H+ <=> L-4-Hydroxyglutamate semialdehyde + NAD+ + H2O (R05051, EC 1.2.1.88). Catalysed by 1-pyrroline-5-carboxylate dehydrogenase: pruA.
  Glyoxylate <=> Glycolate. Glycolate + Acceptor <=> Glyoxylate + Reduced acceptor (R00476, EC 1.1.99.14). Catalysed by glycolate dehydrogenase FAD-linked subunit: GR168_20160.
  Pyridoxine <=> Pyridoxine phosphate. ATP + Pyridoxine <=> ADP + Pyridoxine phosphate (R01909, EC 2.7.1.35). Catalysed by pyridoxine kinase: GR168_12435.
  (S)-Lactate <=> Acetate. (S)-Lactate + Oxygen <=> Acetate + CO2 + H2O (R00319, EC 1.13.12.4). Catalysed by lactate 2-monooxygenase: GR168_21230.
  Acetate <=> Acetyl adenylate. ATP + Acetate <=> Diphosphate + Acetyl adenylate (R00316, EC 6.2.1.1). Catalysed by acetyl-CoA synthetase: GR168_00835, acs.
  Acetyl adenylate <=> Acetyl-CoA. Acetyl adenylate + CoA <=> AMP + Acetyl-CoA (R00236, EC 6.2.1.1). Catalysed by acetyl-CoA synthetase: GR168_00835, acs.
  Acetaldehyde <=> Acetate. Acetaldehyde + NAD+ + H2O <=> Acetate + NADH + H+ (R00710, EC 1.2.1.3). Catalysed by aldehyde dehydrogenase (NAD+): GR168_04440, GR168_07450, GR168_18125.
  Acetaldehyde <=> Acetate. Acetaldehyde + NADP+ + H2O <=> Acetate + NADPH + H+ (R00711, EC 1.2.1.-). Catalysed by aldehyde dehydrogenase: GR168_00915.
  Acetyl phosphate <=> Acetate. Acetyl phosphate + H2O <=> Acetate + Orthophosphate (R00317, EC 3.6.1.7). Catalysed by acylphosphatase: GR168_09830.
  Pyruvate <=> Acetyl-CoA. Pyruvate + CoA + NAD+ <=> Acetyl-CoA + CO2 + NADH + H+ (R00209, EC 1.2.1.104). Catalysed by pyruvate dehydrogenase E1 component: aceE (GR168_15025); dihydrolipoyl dehydrogenase: lpdA; pyruvate dehydrogenase E2 component (dihydrolipoyllysine-residue acetyltransferase): sucB (GR168_14770).
  Pyruvate <=> (S)-Lactate. (S)-Lactate + NAD+ <=> Pyruvate + NADH + H+ (R00703, EC 1.1.1.27). Catalysed by L-lactate dehydrogenase: GR168_05195.
  Pyruvate <=> L-Cysteine. L-Cysteine + H2O <=> Hydrogen sulfide + Pyruvate + Ammonia (R00782, EC 4.4.1.13, 4.4.1.28). Catalysed by cysteine-S-conjugate beta-lyase: GR168_21415; L-cysteine desulfidase: GR168_04830.
  L-Cystine <=> Thiocysteine. L-Cystine + H2O <=> Pyruvate + Ammonia + Thiocysteine (R02408, EC 4.4.1.13). Catalysed by cysteine-S-conjugate beta-lyase: GR168_21415.
  D-Alanine <=> D-Alanyl-D-alanine. ATP + 2 D-Alanine <=> ADP + Orthophosphate + D-Alanyl-D-alanine (R01150, EC 6.3.2.4). Catalysed by D-alanine-D-alanine ligase: GR168_02120.
  Pyruvate <=> Mercaptopyruvate. Mercaptopyruvate + Thioredoxin <=> Hydrogen sulfide + Pyruvate + Thioredoxin disulfide (R03105, EC 2.8.1.2). Catalysed by thiosulfate/3-mercaptopyruvate sulfurtransferase: GR168_08620, GR168_10750, GR168_18520, GR168_19690.
  Pyruvate <=> Acetate. Pyruvate + Ubiquinone + H2O <=> Acetate + Ubiquinol + CO2 (R03145, EC 1.2.5.1). Catalysed by pyruvate dehydrogenase (quinone): poxB (GR168_13410).
  L-Cysteine + [Enzyme]-cysteine <=> [Enzyme]-S-sulfanylcysteine. [Enzyme]-cysteine + L-Cysteine <=> [Enzyme]-S-sulfanylcysteine + L-Alanine (R07460, EC 2.8.1.7). Catalysed by cysteine desulfurase: GR168_15710.
  3-Sulfino-L-alanine <=> Hypotaurine. 3-Sulfino-L-alanine <=> Hypotaurine + CO2 (R02466, EC 4.1.1.15). Catalysed by glutamate decarboxylase: GR168_02130.
  Taurine <=> L-Cysteate. L-Cysteate <=> Taurine + CO2 (R01682, EC 4.1.1.15). Catalysed by glutamate decarboxylase: GR168_02130.
  Phosphoenolpyruvate <=> Pyruvate. Nucleoside triphosphate + Pyruvate <=> NDP + Phosphoenolpyruvate (R02320, EC 2.7.1.40). Catalysed by pyruvate kinase: pyk, GR168_15190.
  Phosphoenolpyruvate <=> Enolpyruvoyl-2-diphospho-5'-guanosine. Phosphoenolpyruvate + GTP <=> Enolpyruvoyl-2-diphospho-5'-guanosine + Diphosphate (R12646, EC 2.7.7.105). Catalysed by 2-phospho-L-lactate/phosphoenolpyruvate guanylyltransferase: cofC.
  Enolpyruvoyl-2-diphospho-5'-guanosine <=> Dehydro coenzyme F420-0. Enolpyruvoyl-2-diphospho-5'-guanosine + 7,8-Didemethyl-8-hydroxy-5-deazariboflavin <=> GMP + Dehydro coenzyme F420-0 (R12648, EC 2.7.8.28). Catalysed by LPPG:FO 2-phospho-L-lactate transferase: GR168_15925.
  Dehydro coenzyme F420-0 <=> Coenzyme F420-0. Coenzyme F420-0 + FMN <=> Dehydro coenzyme F420-0 + Reduced FMN (R12720, EC 1.3.8.17). Catalysed by dehydro coenzyme F420 reductase / coenzyme F420-0:L-glutamate ligase / coenzyme F420-1:gamma-L-glutamate ligase: GR168_15930.
  Oxaloacetate <=> L-Aspartate. L-Aspartate + H2O + Oxygen <=> Oxaloacetate + Ammonia + Hydrogen peroxide (R00357, EC 1.4.3.16). Catalysed by L-aspartate oxidase: nadB.
  2-Oxoglutarate <=> Succinyl-CoA. 2-Oxoglutarate + CoA + NAD+ <=> Succinyl-CoA + CO2 + NADH + H+ (R08549, EC 1.2.1.105). Catalysed by dihydrolipoyl dehydrogenase: lpdA; multifunctional 2-oxoglutarate metabolism enzyme: GR168_08915.
  D-Glutamate <=> D-Glutamine. D-Glutamine + H2O <=> D-Glutamate + Ammonia (R01579, EC 3.5.1.2). Catalysed by glutaminase: glsA; phosphoribosylformylglycinamidine synthase subunit PurQ / glutaminase: purQ.
  (3S)-Citramalyl-CoA <=> Itaconyl-CoA. (3S)-Citramalyl-CoA <=> Itaconyl-CoA + H2O (R02491, EC 4.2.1.56). Catalysed by itaconyl-CoA hydratase: GR168_00330.
  (3S)-Citramalyl-CoA <=> (S)-2-Methylmalate. Succinyl-CoA + (S)-2-Methylmalate <=> Succinate + (3S)-Citramalyl-CoA (R03154, EC 2.8.3.22). Catalysed by itaconate CoA-transferase: GR168_21760.
  Lanosterol <=> 4,4-Dimethyl-5alpha-cholesta-8,14,24-trien-3beta-ol. Lanosterol + 6 Reduced ferredoxin + 6 H+ + 3 Oxygen <=> 4,4-Dimethyl-5alpha-cholesta-8,14,24-trien-3beta-ol + Formate + 6 Oxidized ferredoxin + 4 H2O (R12323, EC 1.14.15.36). Catalysed by sterol 14alpha-demethylase: GR168_18105.
  2-Methylpropanoyl-CoA <=> 2-Methylprop-2-enoyl-CoA. 2-Methylpropanoyl-CoA + Acceptor <=> 2-Methylprop-2-enoyl-CoA + Reduced acceptor (R02661, EC 1.3.8.5, 1.3.8.7). Catalysed by acyl-CoA dehydrogenase: GR168_04185, GR168_05890, GR168_16655, GR168_18040, GR168_21210, GR168_21655, GR168_22730; short-chain 2-methylacyl-CoA dehydrogenase: GR168_06420.
  2-Methylprop-2-enoyl-CoA <=> (S)-3-Hydroxyisobutyryl-CoA. 2-Methylprop-2-enoyl-CoA + H2O <=> (S)-3-Hydroxyisobutyryl-CoA (R04224, EC 4.2.1.17). Catalysed by enoyl-CoA hydratase: GR168_04195, GR168_15775, GR168_19770; 3-hydroxyacyl-CoA dehydrogenase / enoyl-CoA hydratase / 3-hydroxybutyryl-CoA epimerase: GR168_21110.
  (S)-3-Hydroxyisobutyrate <=> (S)-Methylmalonate semialdehyde. (S)-3-Hydroxyisobutyrate + NAD+ <=> (S)-Methylmalonate semialdehyde + NADH + H+ (R05066, EC 1.1.1.31). Catalysed by 3-hydroxyisobutyrate dehydrogenase: mmsB (GR168_18385).
  (S)-Methylmalonate semialdehyde <=> Propanoyl-CoA. (S)-Methylmalonate semialdehyde + CoA + NAD+ <=> Propanoyl-CoA + CO2 + NADH + H+ (R00935, EC 1.2.1.27). Catalysed by malonate-semialdehyde dehydrogenase (acetylating) / methylmalonate-semialdehyde dehydrogenase: mmsA.
  (S)-Methylmalonate semialdehyde <=> Methylmalonate. (S)-Methylmalonate semialdehyde + NAD+ + H2O <=> Methylmalonate + NADH + H+ (R03869, EC 1.2.1.3). Catalysed by aldehyde dehydrogenase (NAD+): GR168_04440, GR168_07450, GR168_18125.
  2-Phenylacetamide <=> Phenylacetic acid. 2-Phenylacetamide + H2O <=> Phenylacetic acid + Ammonia (R02540, EC 3.5.1.4). Catalysed by amidase: GR168_03240, GR168_21575.
  Phenylacetic acid <=> Phenylacetaldehyde. Phenylacetaldehyde + NAD+ + H2O <=> Phenylacetic acid + NADH + H+ (R02536, EC 1.2.1.39). Catalysed by phenylacetaldehyde dehydrogenase: GR168_18015.
  L-Phenylalanine <=> 2-Phenylacetamide. L-Phenylalanine + Oxygen <=> 2-Phenylacetamide + CO2 (R00698, EC 1.11.1.21). Catalysed by catalase-peroxidase: katG (GR168_19565).
  4-Hydroxyphenylacetaldehyde <=> 4-Hydroxyphenylacetate. 4-Hydroxyphenylacetaldehyde + NAD+ + H2O <=> 4-Hydroxyphenylacetate + NADH + H+ (R02695, EC 1.2.1.39). Catalysed by phenylacetaldehyde dehydrogenase: GR168_18015.
  4-Hydroxyphenylacetate <=> 3,4-Dihydroxyphenylacetate. 4-Hydroxyphenylacetate + Oxygen + NADH + H+ <=> 3,4-Dihydroxyphenylacetate + NAD+ + H2O (R02698, EC 1.14.14.9). Catalysed by 4-hydroxyphenylacetate 3-monooxygenase: GR168_01035.
  Mandelonitrile <=> Prunasin. Prunasin + H2O <=> Mandelonitrile + D-Glucose (R02558, EC 3.2.1.21). Catalysed by beta-glucosidase: GR168_03365; beta-glucosidase: GR168_06755.
  Prunasin <=> Amygdalin. Prunasin + D-Glucose <=> Amygdalin + H2O (R02985, EC 3.2.1.21). Catalysed by beta-glucosidase: GR168_03365; beta-glucosidase: GR168_06755.
  Quercetin <=> Isoquercitrin. Isoquercitrin + H2O <=> Quercetin + beta-D-Glucose (R13065, EC 3.2.1.21). Catalysed by beta-glucosidase: GR168_03365; beta-glucosidase: GR168_06755.
  4-Coumaryl alcohol <=> p-Hydroxyphenyl lignin (R04007, EC 1.11.1.21). Catalysed by catalase-peroxidase: katG.
  Coniferyl alcohol <=> Guaiacyl lignin (R02596, EC 1.11.1.21). Catalysed by catalase-peroxidase: katG.
  Sinapyl alcohol <=> Syringyl lignin (R03919, EC 1.11.1.21). Catalysed by catalase-peroxidase: katG.
  Itaconate <=> Itaconyl-CoA. ATP + Itaconate + CoA <=> ADP + Orthophosphate + Itaconyl-CoA (R02404, EC 6.2.1.5). Catalysed by succinyl-CoA synthetase alpha subunit: sucD; succinyl-CoA synthetase beta subunit: sucC.
  Itaconate <=> Itaconyl-CoA. Succinyl-CoA + Itaconate <=> Succinate + Itaconyl-CoA (R02407, EC 2.8.3.-). Catalysed by itaconate CoA-transferase: GR168_21760.
  D-Fructose 6-phosphate <=> D-Fructose 1,6-bisphosphate. Diphosphate + D-Fructose 6-phosphate <=> Orthophosphate + D-Fructose 1,6-bisphosphate (R00764, EC 2.7.1.90). Catalysed by ATP-dependent phosphofructokinase / diphosphate-dependent phosphofructokinase: GR168_15645.
  GTP <=> GMP. GTP + H2O <=> GMP + Diphosphate (R00426, EC 3.6.1.9). Catalysed by nucleoside triphosphate diphosphatase: GR168_07220.
  GTP <=> Guanosine 3'-diphosphate 5'-triphosphate. ATP + GTP <=> AMP + Guanosine 3'-diphosphate 5'-triphosphate (R00429, EC 2.7.6.5). Catalysed by GTP diphosphokinase / guanosine-3',5'-bis(diphosphate) 3'-diphosphatase: GR168_10930.
  Guanosine 3'-diphosphate 5'-triphosphate <=> Guanosine 3',5'-bis(diphosphate). Guanosine 3'-diphosphate 5'-triphosphate + H2O <=> Guanosine 3',5'-bis(diphosphate) + Orthophosphate (R03409, EC 3.6.1.11, 3.6.1.40). Catalysed by exopolyphosphatase / guanosine-5'-triphosphate,3'-diphosphate pyrophosphatase: GR168_04630, GR168_07305.
  Guanosine 3',5'-bis(diphosphate) <=> GDP. Guanosine 3',5'-bis(diphosphate) + H2O <=> GDP + Diphosphate (R00336, EC 3.1.7.2). Catalysed by GTP diphosphokinase / guanosine-3',5'-bis(diphosphate) 3'-diphosphatase: GR168_10930.
  GDP <=> GTP. GTP + Pyruvate <=> GDP + Phosphoenolpyruvate (R00430, EC 2.7.1.40). Catalysed by pyruvate kinase: pyk, GR168_15190.
  GTP <=> 3',5'-Cyclic GMP. GTP <=> 3',5'-Cyclic GMP + Diphosphate (R00434, EC 4.6.1.1). Catalysed by adenylate cyclase: GR168_02750, GR168_05575, GR168_21130.
  Guanosine <=> Guanine. Guanosine + H2O <=> Guanine + D-Ribose (R01677, EC 3.2.2.1). Catalysed by purine nucleosidase: GR168_11510.
  Guanine <=> GMP. GMP + Diphosphate <=> Guanine + 5-Phospho-alpha-D-ribose 1-diphosphate (R01229, EC 2.4.2.8). Catalysed by hypoxanthine phosphoribosyltransferase: hpt (GR168_18930).
  Xanthosine <=> Xanthine. Xanthosine + H2O <=> Xanthine + D-Ribose (R02143, EC 3.2.2.1). Catalysed by purine nucleosidase: GR168_11510.
  Xanthine <=> Xanthosine 5'-phosphate. Xanthosine 5'-phosphate + Diphosphate <=> Xanthine + 5-Phospho-alpha-D-ribose 1-diphosphate (R02142, EC 2.4.2.8). Catalysed by hypoxanthine phosphoribosyltransferase: hpt.
  Xanthosine 5'-phosphate <=> Xanthosine. Xanthosine 5'-phosphate + H2O <=> Xanthosine + Orthophosphate (R02719, EC 3.1.3.5). Catalysed by 5'-nucleotidase: GR168_01960.
  Xanthosine <=> Xanthine. Xanthosine + Orthophosphate <=> Xanthine + alpha-D-Ribose 1-phosphate (R02297, EC 2.4.2.1). Catalysed by purine-nucleoside phosphorylase: GR168_08275.
  dGTP <=> dGMP. dGTP + H2O <=> dGMP + Diphosphate (R01855, EC 3.6.1.-). Catalysed by XTP/dITP diphosphohydrolase: rdgB (GR168_09270).
  dGTP <=> Deoxyguanosine. dGTP + H2O <=> Deoxyguanosine + Triphosphate (R01856, EC 3.1.5.1). Catalysed by dGTPase: GR168_15145.
  Deoxyguanosine <=> dGMP. dGMP + H2O <=> Deoxyguanosine + Orthophosphate (R01968, EC 3.1.3.5). Catalysed by 5'-nucleotidase: GR168_01960.
  Deoxyguanosine <=> Guanine. Deoxyguanosine + Orthophosphate <=> Guanine + 2-Deoxy-D-ribose 1-phosphate (R01969, EC 2.4.2.1). Catalysed by purine-nucleoside phosphorylase: GR168_08275.
  Dihydrofolate <=> Folate. Dihydrofolate + NAD+ <=> Folate + NADH + H+ (R02235, EC 1.5.1.3). Catalysed by dihydrofolate reductase: GR168_10315.
  Folate <=> Tetrahydrofolate. Tetrahydrofolate + 2 NAD+ <=> Folate + 2 NADH + 2 H+ (R00937, EC 1.5.1.3). Catalysed by dihydrofolate reductase: GR168_10315.
  Tetrahydrofolate <=> 10-Formyltetrahydrofolate. 10-Formyltetrahydrofolate + H2O <=> Formate + Tetrahydrofolate (R00944, EC 3.5.1.10). Catalysed by formyltetrahydrofolate deformylase: purU (GR168_03660), purU (GR168_06085).
  Folinic acid <=> 5,10-Methenyltetrahydrofolate. ATP + Folinic acid + H+ <=> ADP + Orthophosphate + 5,10-Methenyltetrahydrofolate (R02301, EC 6.3.3.2). Catalysed by 5-formyltetrahydrofolate cyclo-ligase: GR168_06690.
  Tetrahydrofolate <=> 10-Formyltetrahydrofolate. L-Methionyl-tRNA + 10-Formyltetrahydrofolate <=> Tetrahydrofolate + N-Formylmethionyl-tRNA (R03940, EC 2.1.2.9). Catalysed by methionyl-tRNA formyltransferase: GR168_11140.
  Tetrahydrofolate <=> 5,10-Methenyltetrahydrofolate. 5'-Phosphoribosylglycinamide + 5,10-Methenyltetrahydrofolate + H2O <=> 5'-Phosphoribosyl-N-formylglycinamide + Tetrahydrofolate (R04326, EC 2.1.2.2). Catalysed by phosphoribosylglycinamide formyltransferase 1: GR168_06455.
  Folate <=> Tetrahydrofolate. Tetrahydrofolate + 2 NADP+ <=> Folate + 2 NADPH + 2 H+ (R00940, EC 1.5.1.3). Catalysed by dihydrofolate reductase: GR168_10315.
  Dihydrofolate <=> Folate. Dihydrofolate + NADP+ <=> Folate + NADPH + H+ (R02236, EC 1.5.1.3). Catalysed by dihydrofolate reductase: GR168_10315.
  L-Methionine <=> Methanethiol. O-Acetyl-L-homoserine + Methanethiol <=> L-Methionine + Acetate (R00651, EC 2.5.1.49). Catalysed by O-acetylhomoserine (thiol)-lyase: GR168_08140.
  Thiosulfate <=> Sulfite. Thiosulfate + Cyanide ion <=> Sulfite + Thiocyanate (R01931, EC 2.8.1.1). Catalysed by thiosulfate/3-mercaptopyruvate sulfurtransferase: GR168_08620, GR168_10750, GR168_18520, GR168_19690.
  Adenylyl sulfate <=> P1,P4-Bis(5'-adenosyl)tetraphosphate. Adenylyl sulfate + ATP <=> Sulfate + P1,P4-Bis(5'-adenosyl)tetraphosphate (R01618, EC 2.7.7.53). Catalysed by ATP adenylyltransferase: GR168_10830.
  AMP <=> Adenosine. ATP + Adenosine <=> ADP + AMP (R00185, EC 2.7.1.20). Catalysed by adenosine kinase: GR168_14725.
  Adenosine <=> Adenine. Adenosine + H2O <=> Adenine + D-Ribose (R01245, EC 3.2.2.1). Catalysed by purine nucleosidase: GR168_11510.
  Adenosine <=> Adenine. Adenosine + Orthophosphate <=> Adenine + alpha-D-Ribose 1-phosphate (R01561, EC 2.4.2.1). Catalysed by purine-nucleoside phosphorylase: GR168_08275; purine-nucleoside/S-methyl-5'-thioadenosine phosphorylase / adenosine deaminase: pgeF.
  AMP <=> Adenine. AMP + Diphosphate <=> Adenine + 5-Phospho-alpha-D-ribose 1-diphosphate (R00190, EC 2.4.2.7). Catalysed by adenine phosphoribosyltransferase: GR168_10925.
  P1,P4-Bis(5'-adenosyl)tetraphosphate <=> ADP. ADP + ATP <=> Orthophosphate + P1,P4-Bis(5'-adenosyl)tetraphosphate (R00126, EC 2.7.7.53). Catalysed by ATP adenylyltransferase: GR168_10830.
  ATP <=> AMP. ATP + H2O <=> AMP + Diphosphate (R00087, EC 3.6.1.9). Catalysed by nucleoside triphosphate diphosphatase: GR168_07220.
  ATP <=> 3',5'-Cyclic AMP. ATP <=> 3',5'-Cyclic AMP + Diphosphate (R00089, EC 4.6.1.1). Catalysed by adenylate cyclase: GR168_02750, GR168_05575, GR168_21130.
  3',5'-Cyclic AMP <=> AMP. 3',5'-Cyclic AMP + H2O <=> AMP (R00191, EC 3.1.4.53). Catalysed by 3',5'-cyclic-AMP phosphodiesterase: GR168_21370.
  dATP <=> dADP. dATP + Pyruvate <=> dADP + Phosphoenolpyruvate (R01138, EC 2.7.1.40). Catalysed by pyruvate kinase: pyk, GR168_15190.
  dADP <=> dAMP. ATP + dAMP <=> ADP + dADP (R01547, EC 2.7.4.3). Catalysed by adenylate kinase: GR168_17380.
  dAMP <=> Deoxyadenosine. dAMP + H2O <=> Deoxyadenosine + Orthophosphate (R02088, EC 3.1.3.5). Catalysed by 5'-nucleotidase: GR168_01960.
  Deoxyadenosine <=> Deoxyinosine. Deoxyadenosine + H2O <=> Deoxyinosine + Ammonia (R02556, EC 3.5.4.4). Catalysed by adenosine deaminase: GR168_08235.
  Deoxyadenosine <=> Adenine. Deoxyadenosine + Orthophosphate <=> Adenine + 2-Deoxy-D-ribose 1-phosphate (R02557, EC 2.4.2.1). Catalysed by purine-nucleoside phosphorylase: GR168_08275.
  Dimethyl sulfone <=> Methanesulfonic acid. Dimethyl sulfone + 2 Reduced FMN + 2 Oxygen <=> Methanesulfonic acid + Formaldehyde + 2 FMN + 2 H2O (R10203, EC 1.14.14.35). Catalysed by dimethylsulfone monooxygenase: sfnG (GR168_07350).
  Methanesulfonic acid <=> Sulfite. Methanesulfonic acid + Reduced FMN + Oxygen <=> FMN + Sulfite + H2O + Formaldehyde (R10206, EC 1.14.14.34, 1.14.14.5). Catalysed by FMN reductase: GR168_17635; alkanesulfonate monooxygenase: GR168_07345, GR168_19390, GR168_19395.
  Cob(I)yrinate a,c diamide <=> Adenosyl cobyrinate a,c diamide. Cob(I)yrinate a,c diamide + ATP <=> Adenosyl cobyrinate a,c diamide + Triphosphate (R05220, EC 2.5.1.17). Catalysed by cob(I)alamin adenosyltransferase: GR168_09090; cob(I)alamin adenosyltransferase: cobO.
  1-(5'-Phosphoribosyl)-5-amino-4-imidazolecarboxamide <=> 5-Amino-4-imidazolecarboxyamide. 1-(5'-Phosphoribosyl)-5-amino-4-imidazolecarboxamide + Diphosphate <=> 5-Amino-4-imidazolecarboxyamide + 5-Phospho-alpha-D-ribose 1-diphosphate (R04378, EC 2.4.2.7). Catalysed by adenine phosphoribosyltransferase: GR168_10925.
  Inosine <=> Hypoxanthine. Inosine + H2O <=> Hypoxanthine + D-Ribose (R01770, EC 3.2.2.1). Catalysed by purine nucleosidase: GR168_11510.
  Hypoxanthine <=> Deoxyinosine. Deoxyinosine + Orthophosphate <=> Hypoxanthine + 2-Deoxy-D-ribose 1-phosphate (R02748, EC 2.4.2.1). Catalysed by purine-nucleoside phosphorylase: GR168_08275.
  IMP <=> Hypoxanthine. IMP + Diphosphate <=> Hypoxanthine + 5-Phospho-alpha-D-ribose 1-diphosphate (R01132, EC 2.4.2.8). Catalysed by hypoxanthine phosphoribosyltransferase: hpt.
  IMP <=> GMP. IMP + Ammonia + NADP+ <=> GMP + NADPH + H+ (R01134, EC 1.7.1.7). Catalysed by GMP reductase: GR168_13245.
  Dimethylallyl diphosphate <=> tRNA containing 6-isopentenyladenosine. Dimethylallyl diphosphate + tRNA adenine <=> Diphosphate + tRNA containing 6-isopentenyladenosine (R01122, EC 2.5.1.75). Catalysed by tRNA dimethylallyltransferase: miaA (GR168_10450).
  3-Methyl-2-oxobutanoic acid <=> L-Valine. L-Valine + Pyruvate <=> 3-Methyl-2-oxobutanoic acid + L-Alanine (R01215, EC 2.6.1.66). Catalysed by alanine-synthesizing transaminase: GR168_20425.
  D-Fructose <=> D-Fructose 6-phosphate. ATP + D-Fructose <=> ADP + D-Fructose 6-phosphate (R00760, EC 2.7.1.4). Catalysed by fructokinase: GR168_06015.
  D-Fructose 1-phosphate <=> Glycerone phosphate. D-Fructose 1-phosphate <=> Glycerone phosphate + D-Glyceraldehyde (R02568, EC 4.1.2.13). Catalysed by fructose-bisphosphate aldolase, class II: fbaA.
  D-Fructose 1-phosphate <=> D-Fructose 1,6-bisphosphate. ATP + D-Fructose 1-phosphate <=> ADP + D-Fructose 1,6-bisphosphate (R13203, EC 2.7.1.56). Catalysed by 1-phosphofructokinase: GR168_10475.
  D-Fructose <=> D-Fructose 1-phosphate. Protein N(pi)-phospho-L-histidine + D-Fructose <=> Protein histidine + D-Fructose 1-phosphate (R03232, EC 2.7.1.202). Catalysed by fructose PTS system EIIBC or EIIC component: GR168_10470.
  beta-D-Glucose <=> beta-D-Glucose 6-phosphate. ATP + beta-D-Glucose <=> ADP + beta-D-Glucose 6-phosphate (R01600, EC 2.7.1.2). Catalysed by glucokinase: GR168_14605.

The pathway described above: Metabolic pathways - Gordonia sp. JH63
KEGG pathway goj01100
